bin_155 (David-Lee86/min-com-choc): 3-phosphoinositide degradation
Organism: an organism or community that the file does not name
9 reactions and 14 genes.

- 1-phosphatidyl-1D-myo-inositol 3,4,5-trisphosphate + H2O => a 1-phosphatidyl-1D-myo-inositol 4,5-bisphosphate + phosphate in the cytosol. 1-phosphatidyl-1D-myo-inositol-3,4,5-trisphosphate 3-phosphohydrolase, encoded by (bin_155_contig1004_3006_3218_+) or (bin_155_contig1004_2386_2853_+).
- a 1-phosphatidyl-1D-myo-inositol 4,5-bisphosphate + H2O => a 1-phosphatidyl-1D-myo-inositol 4-phosphate + phosphate in the cytosol. IP3 phosphatase, encoded by (bin_155_contig65_1984_2442_+) or (bin_155_contig65_1598_1900_+) or (bin_155_contig65_3223_4065_+) or (bin_155_contig65_2585_3211_+).
- a 1-phosphatidyl-1D-myo-inositol 4-phosphate + H2O => a 1-phosphatidyl-1D-myo-inositol + phosphate in the cytosol. phosphatidylinositol-4-phosphate 4-phosphatase, no gene assigned.
- a 1-phosphatidyl-1D-myo-inositol 4,5-bisphosphate + H2O => a 1-phosphatidyl-1D-myo-inositol 5-phosphate + phosphate in the cytosol. 1-phosphatidyl-1D-myo-inositol-4,5-bisphosphate 4-phosphohydrolase, no gene assigned.
- a 1-phosphatidyl-1D-myo-inositol 5-phosphate + H2O => a 1-phosphatidyl-1D-myo-inositol + phosphate in the cytosol. RXN-10962, no gene assigned.
- 1-phosphatidyl-1D-myo-inositol 3,4,5-trisphosphate + H2O => a 1-phosphatidyl-1D-myo-inositol 3,4-bisphosphate + phosphate in the cytosol. phosphatidylinositol-3,4,5-trisphosphate 5-phosphatase, encoded by (bin_155_contig65_1984_2442_+) or (bin_155_contig65_1598_1900_+) or (bin_155_contig65_3223_4065_+) or (bin_155_contig65_2585_3211_+).
- a 1-phosphatidyl-1D-myo-inositol 3,4-bisphosphate + H2O => a 1-phosphatidyl-1D-myo-inositol 4-phosphate + phosphate in the cytosol. RXN-10947, encoded by (bin_155_contig1004_3006_3218_+) or (bin_155_contig1004_2386_2853_+).
- a 1-phosphatidyl-1D-myo-inositol 3,4-bisphosphate + H2O => a 1-phosphatidyl-1D-myo-inositol 3-phosphate + phosphate in the cytosol. 1-phosphatidyl-1D-myo-inositol-3,4-bisphosphate 4-phosphohydrolase, no gene assigned.
- a 1-phosphatidyl-1D-myo-inositol 3-phosphate + H2O => a 1-phosphatidyl-1D-myo-inositol + phosphate in the cytosol. phosphatidylinositol-3-phosphatase, encoded by (bin_155_contig65_3223_4065_+) or (bin_155_contig65_2585_3211_+) or (bin_155_contig65_1984_2442_+) or (bin_155_contig468_1632_2150_-) or (bin_155_contig124_6717_6968_+) or (bin_155_contig468_1351_1629_-) or (bin_155_contig468_2298_2945_-) or (bin_155_contig65_1598_1900_+) or (bin_155_contig954_3034_3198_-) or (bin_155_contig954_2386_2877_-) or (bin_155_contig124_7250_7774_+) or (bin_155_contig124_7869_8219_+).

Genes: bin_155_contig65_3223_4065_+, bin_155_contig65_2585_3211_+, bin_155_contig65_1984_2442_+, bin_155_contig468_1632_2150_-, bin_155_contig124_6717_6968_+, bin_155_contig468_1351_1629_-, bin_155_contig468_2298_2945_-, bin_155_contig65_1598_1900_+, bin_155_contig954_3034_3198_-, bin_155_contig954_2386_2877_-, bin_155_contig124_7250_7774_+, bin_155_contig124_7869_8219_+, bin_155_contig1004_3006_3218_+, bin_155_contig1004_2386_2853_+